One subsystem of YL2 (AGStecher/OMM12-Resource), a genome-scale metabolic model of Bifidobacterium animalis: 3 reactions and 2 genes.

1. 1-Deoxy-D-xylulose-5-phosphate pyruvate-lyase (carboxylating), EC 2.2.1.7, 4.1.3.37
   Pyruvate + H+ + Glyceraldehyde3-phosphate => CO2 + 1-deoxy-D-xylulose5-phosphate  (cytosol)
   Genes: QQQ90364_1

2. RXN-9787, EC 2.8.1.7
   L-Cysteine + a [ThiI sulfur-carrier protein]-L-cysteine => L-Alanine + a ThiI persulfide  (cytosol)
   Genes: QQQ90095_1

3. RXN-9788, EC 2.8.1.7
   2 Reducedferredoxin + a ThiI persulfide + Adenylated-ThiS-Proteins => AMP + 2 Oxidizedferredoxin + a [ThiI sulfur-carrier protein]-L-cysteine + C-terminal Gly-NH-CH(2)-C(O)SH residue  (cytosol)
   Genes: QQQ90095_1

Subsystem: THIAZOLE-SYN-GS1